KBase model GCF_000243135.2, a genome-scale metabolic model of Desulfitobacterium dichloroeliminans LMG P-21439: subsystems with one or two reactions
The model file names no subsystems; reactions are grouped by the subsystem or pathway that their identifiers have in BiGG, VMH, KEGG or MetaCyc, so a group may be only a fragment of its pathway.

(aminomethyl)phosphonate degradation
- H2O + PPi -> 2 Phosphate + H+ in the cytosol. diphosphate phosphohydrolase (EC 3.6.1.1), encoded by DESDI_RS06095.

Cysteine Metabolism
- H2S2O3 + O-Acetyl-L-serine + trdrd -> Acetate + H+ + Sulfite + L-Cysteine + trdox in the cytosol. O3-acetyl-L-serine:thiosulfate 2-amino-2-carboxyethyltransferase (reducing, L-cysteine-forming) (EC 2.5.1.47, 2.5.1.49), encoded by DESDI_RS04470 and DESDI_RS05300.

Taurine and hypotaurine metabolism
- ATP + Acetate <-> ADP + Acetylphosphate in the cytosol. ATP:acetate phosphotransferase (EC 2.7.2.1, 2.7.2.15), encoded by DESDI_RS13100.

Transport, Vacuolar
- H2O [cytosol] -> H2O [extracellular space]. H2Ot5, no gene assigned.
- L-Glutamate [extracellular space] + H+ [extracellular space] <-> L-Glutamate [cytosol] + H+ [cytosol]. GLUt2, encoded by DESDI_RS00970.

Purine and Pyrimidine Biosynthesis
- S-Dihydroorotate + Menaquinone 8 -> Orotate + Menaquinol 8 in the cytosol. dihydroorotic acid (menaquinone-8) (EC 1.3.3.1), encoded by DESDI_RS13345 and DESDI_RS13350.

poly(ribitol phosphate) wall teichoic acid biosynthesis I (B. subtilis)
- UDP-N-acetyl-D-mannosamine + Undecaprenyl diphospho N-acetyl-glucosamine <-> UDP + N-Acetyl-beta-D-mannosaminyl-1,4-N-acetyl-D- glucosaminyldiphosphoundecaprenol in the cytosol. UDP-N-acetyl-D-mannosamine:N-acetyl-beta-D-glucosaminyldiphosphoundecaprenol beta-1,4-N-acetylmannosaminyltransferase (EC 2.4.1.187), encoded by DESDI_RS16590.

Cyanoamino acid metabolism
- L-Glutamate + L-3-Cyanoalanine <-> H2O + gamma-Glutamyl-beta-cyanoalanine in the cytosol. (5-Glutamyl)-peptide:amino-acid 5-glutamyltransferase (EC 2.3.2.2), encoded by DESDI_RS13255.

Teichoic acid biosynthesis
- Isopentenyldiphosphate + all-trans-Hexaprenyl diphosphate -> PPi + H+ + all-trans-Heptaprenyl diphosphate in the cytosol. trans-hexaprenyltranstransferase (EC 2.5.1.-, 2.5.1.30), encoded by DESDI_RS11205 and DESDI_RS11115 and DESDI_RS06025.

superpathway of phospholipid biosynthesis I (bacteria)
- Glycerol-3-phosphate + strcoa -> CoA + 1-octadecanoyl-sn-glycerol 3-phosphate in the cytosol. acyl-CoA:sn-glycerol-3-phosphate 1-O-acyltransferase (EC 2.3.1.15), encoded by DESDI_RS11255 and DESDI_RS12950.

Carbon fixation in photosynthetic organisms
- Sedoheptulose 1,7-bisphosphate <-> Glycerone-phosphate + D-Erythrose4-phosphate in the cytosol. Sedoheptulose 1,7-bisphosphate D-glyceraldehyde-3-phosphate-lyase (EC 4.1.2.-, 4.1.2.13), encoded by DESDI_RS16800.
- D-fructose-6-phosphate + Glyceraldehyde3-phosphate <-> D-Xylulose5-phosphate + D-Erythrose4-phosphate in the cytosol. D-Fructose 6-phosphate:D-glyceraldehyde-3-phosphate glycolaldehyde transferase (EC 2.2.1.1), encoded by (DESDI_RS16500 and DESDI_RS15460) or (DESDI_RS15465 and DESDI_RS16505).

Peptidoglycan Metabolism
- ATP + NH3 + Undecaprenyl-diphospho-N-acetylmuramoyl-(N-acetylglucosamine)-L-alanyl-D-glutamyl-L-lysyl-D-alanyl-D-alanine -> ADP + Phosphate + H+ + Undecaprenyl-diphospho-N-acetylmuramoyl-(N-acetylglucosamine)-L-alanyl-D-glutaminyl-L-lysyl-D-alanyl-D-alanine in the cytosol. Undecaprenyl-diphospho-N-acetylmuramoyl-(N-acetylglucosamine)- (EC 6.3.1.2), encoded by DESDI_RS03880.

Aminobenzoate degradation
- H2O + Benzamide -> NH3 + Benzoate in the cytosol. Acylamide aminohydrolase (EC 3.5.1.4), encoded by DESDI_RS02450 and DESDI_RS01220.

Pentose and glucuronate interconversions
- UTP + Glucose-1-phosphate <-> PPi + UDP-glucose in the cytosol. UTP:alpha-D-glucose-1-phosphate uridylyltransferase (EC 2.7.7.9), encoded by DESDI_RS15720.
- D-Altronate -> H2O + 2-keto-3-deoxygluconate in the cytosol. D-altronate hydro-lyase (2-dehydro-3-deoxy-D-gluconate-forming) (EC 4.2.1.7), encoded by DESDI_RS15135 and DESDI_RS15120.

Naphthalene degradation
- Fumarate + 2-Methylnaphthalene -> Naphthyl-2-methyl-succinic acid in the cytosol. rxn04712 (EC 4.1.99.-), encoded by DESDI_RS12190.

Lipoic acid metabolism
- ATP + Lipoate <-> PPi + Lipoyl-AMP in the cytosol. ATP:lipoate adenylyltransferase (EC 2.7.7.63), encoded by DESDI_RS09610.

superoxide radicals degradation
- 2 H+ + 2 O2- -> O2 + H2O2 in the cytosol. Superoxide:superoxide oxidoreductase (EC 1.15.1.1), encoded by DESDI_RS04745.

superpathway of chorismate metabolism
- H2O + GTP -> Formate + H+ + 7,8-Dihydroneopterin 3'-triphosphate in the cytosol. GTP 7,8-8,9-dihydrolase (EC 3.5.4.16), encoded by DESDI_RS09930.
- 1-4-Dihydroxy-2-naphthoate + Farnesylfarnesylgeraniol -> CO2 + PPi + 2-Demethylmenaquinol 8 in the cytosol. 1,4-dihydroxy-2-naphthoate octaprenyltransferase (EC 2.5.1.74), no gene assigned.

Citric Acid Cycle
- Fumarate + Menaquinol 8 <-> Succinate + Menaquinone 8 in the cytosol. fumarate reductase (EC 1.3.99.1), encoded by (DESDI_RS07255 and DESDI_RS07270) or (DESDI_RS07950 and DESDI_RS07350 and DESDI_RS01690) or (DESDI_RS07255 and DESDI_RS07270).
- Fumarate + 2-Demethylmenaquinol 8 <-> Succinate + 2-Demethylmenaquinone 8 in the cytosol. fumarate reductase (EC 1.3.99.1), encoded by (DESDI_RS07255 and DESDI_RS07270) or (DESDI_RS07950 and DESDI_RS07350 and DESDI_RS01690) or (DESDI_RS07255 and DESDI_RS07270).

Oxidoreduction of electron transfer metabolites
- NADH [cytosol] + 4.5 H+ [cytosol] + Ubiquinone-8 [cytosol] <-> NAD [cytosol] + 3.5 H+ [extracellular space] + Ubiquinol-8 [cytosol]. NADH dehydrogenase (ubiquinone-8 & 3.5 protons) (EC 1.6.5.3), encoded by DESDI_RS12720 and DESDI_RS12725 and DESDI_RS12690 and DESDI_RS12730 and DESDI_RS12705 and DESDI_RS12685 and DESDI_RS12710 and DESDI_RS12695 and DESDI_RS12715 and DESDI_RS12735.

rubber biosynthesis
- Isopentenyldiphosphate + Farnesyldiphosphate -> PPi + H+ + trans,trans,cis-Geranylgeranyl diphosphate in the cytosol. Farnesyl diphosphate:Isopentenyl diphosphate farnesyl cistransferase (EC 2.5.1.-), encoded by DESDI_RS12500.

Tryptophan metabolism
- H2O + L-Tryptophan -> NH3 + Pyruvate + indol in the cytosol. L-tryptophan indole-lyase (deaminating; pyruvate-forming) (EC 4.1.99.1), encoded by DESDI_RS01590.
- H2O + Indole-3-acetamide -> NH3 + Indoleacetate in the cytosol. Indole-3-acetamide amidohydrolase (EC 3.5.1.4), encoded by DESDI_RS02450 and DESDI_RS01220.

Fructose and mannose metabolism
- D-fructose-1-phosphate <-> Glycerone-phosphate + D-Glyceraldehyde in the cytosol. D-Fructose 1-phosphate D-glyceraldehyde-3-phosphate-lyase (EC 4.1.2.13), encoded by DESDI_RS16800.

formaldehyde oxidation II (glutathione-dependent)
- NADP + S-(Hydroxymethyl)glutathione <-> NADPH + H+ + S-Formylglutathione in the cytosol. S-(hydroxymethyl)glutathione:NADP+ oxidoreductase (EC 1.1.1.284), encoded by DESDI_RS14140.

Glutathione metabolism
- H2O + GSH <-> L-Glutamate + Cys-Gly in the cytosol. glutathione gamma-glutamylaminopeptidase (EC 2.3.2.2, 3.4.19.13), encoded by DESDI_RS13255.
- H2O + Cys-Gly <-> Glycine + L-Cysteine in the cytosol. L-cysteinylglycine dipeptidase (EC 3.4.11.1, 3.4.11.2, 3.4.11.23), encoded by DESDI_RS02215 or DESDI_RS02435 or DESDI_RS09905.

molybdenum cofactor biosynthesis
- H2O [cytosol] + ATP [cytosol] + Molybdate [extracellular space] -> ADP [cytosol] + Phosphate [cytosol] + H+ [cytosol] + Molybdate [cytosol]. ATP phosphohydrolase (molybdate-importing) (EC 3.6.3.29, 3.A.1.8.-), encoded by DESDI_RS15995.

ATP biosynthesis
- ADP [cytosol] + Phosphate [cytosol] + 4 H+ [extracellular space] <-> H2O [cytosol] + ATP [cytosol] + 3 H+ [cytosol]. F(1)-ATPase (EC 3.6.3.14, 7.1.2.2), encoded by DESDI_RS16715 and DESDI_RS16695 and DESDI_RS16680 and DESDI_RS16675 and DESDI_RS16690 and DESDI_RS16685.

adenosylcobalamin biosynthesis II (aerobic)
- S-Adenosyl-L-methionine + UroporphyrinogenIII <-> S-Adenosyl-homocysteine + H+ + Precorrin 1 in the cytosol. S-adenosyl-L-methionine:uroporphyrinogen-III C-methyltransferase (EC 2.1.1.107), encoded by DESDI_RS11165.
- S-Adenosyl-L-methionine + Precorrin 1 <-> S-Adenosyl-homocysteine + Precorrin 2 in the cytosol. S-adenosyl-L-methionine:precorrin-1 C-methyltransferase (EC 2.1.1.107), encoded by DESDI_RS11165.

Butanoate metabolism
- ATP + CoA + Acetoacetate -> PPi + AMP + H+ + Acetoacetyl-CoA in the cytosol. Acetoacetate:CoA ligase (AMP-forming) (EC 6.2.1.16), encoded by DESDI_RS03510 and DESDI_RS15490 and DESDI_RS07275.

aerobic respiration I (cytochrome c)
- NADH + H+ + Ubiquinone-8 -> NAD + Ubiquinol-8 in the cytosol. dihydronicotinamide adenine dinucleotide-coenzyme Q reductase (EC 1.6.5.2, 1.6.5.3, 1.6.5.9), encoded by DESDI_RS01150 and DESDI_RS16400.
- Succinate + Ubiquinone-8 <-> Fumarate + Ubiquinol-8 in the cytosol. fumarate reductase complex (i.e. FRD, involved in anaerobic respiration, repressed in aerobic respiration) (EC 1.3.5.1, 1.3.99.1), encoded by (DESDI_RS07255 and DESDI_RS07270) or (DESDI_RS07950 and DESDI_RS07350 and DESDI_RS01690) or (DESDI_RS07255 and DESDI_RS07270).

ophiobolin F biosynthesis
- Isopentenyldiphosphate + Geranylgeranyl diphosphate -> PPi + H+ + pendp in the cytosol. geranylgeranyl-diphosphate:isopentenyl-diphosphate transtransferase (EC 2.5.1.81), encoded by (DESDI_RS11205 and DESDI_RS11115) or DESDI_RS06025.

enterobacterial common antigen biosynthesis
- UDP-N-acetylglucosamine + Undecaprenylphosphate <-> UMP + Undecaprenyl diphospho N-acetyl-glucosamine in the cytosol. UDP-N-acetyl-D-glucosamine:undecaprenyl-phosphate N-acetyl-D-glucosamine phosphotransferase (EC 2.7.8.33), encoded by DESDI_RS04025 and DESDI_RS07690.

Quinone Biosynthesis
- Isopentenyldiphosphate + pendp -> PPi + H+ + all-trans-Hexaprenyl diphosphate in the cytosol. PPTT (EC 2.5.1.-, 2.5.1.33), encoded by (DESDI_RS11205 and DESDI_RS11115) or DESDI_RS06025.

Selenocompound metabolism
- H2O + ATP + Selenide <-> Phosphate + AMP + 2 H+ + Selenophosphate in the cytosol. ATP:selenide, water phosphotransferase (EC 2.7.9.3), encoded by DESDI_RS16125.

long-chain fatty acid activation
- ATP + CoA + ocdca -> PPi + AMP + H+ + strcoa in the cytosol. acyl-coenzyme A ligase (EC 6.2.1.3), encoded by DESDI_RS15490 and DESDI_RS03510 and DESDI_RS07275.
- ATP + CoA + Myristic acid -> PPi + AMP + H+ + Myristoyl-CoA in the cytosol. acyl-coenzyme A ligase (EC 6.2.1.3), encoded by DESDI_RS03510 and DESDI_RS15490 and DESDI_RS07275.

Valine, leucine, and isoleucine metabolism
- NAD + 3-Hydroxyisobutyrate <-> NADH + H+ + 3-Oxo-2-methylpropanoate in the cytosol. 3-Hydroxy-2-methylpropanoate:NAD+ oxidoreductase (EC 1.1.1.31), encoded by DESDI_RS03240 and DESDI_RS15815 and DESDI_RS03500.
- NAD + 2-Isopropylmalate -> NADH + CO2 + 4MOP in the cytosol. 3-isopropylmalate dehydrogenase, no gene assigned.

Carbon fixation pathways in prokaryotes
- Fumarate + FADH2 -> FAD + Succinate + H+ in the cytosol. Succinate:(acceptor) oxidoreductase (EC 1.3.99.1), encoded by (DESDI_RS07255 and DESDI_RS07270) or (DESDI_RS07950 and DESDI_RS07350 and DESDI_RS01690).

Channel-type facilitator
- H+ [extracellular space] + K+ [cytosol] <-> H+ [cytosol] + K+ [extracellular space]. potassium transport out via proton antiport (EC 2.A.37.-.-), encoded by (DESDI_RS09660 and DESDI_RS09655) or DESDI_RS09665.

Styrene degradation
- H2O + Acrylamide -> NH3 + Acrylate in the cytosol. AMID5 (EC 3.5.1.4), encoded by DESDI_RS02450 and DESDI_RS01220.

Biosynthesis of siderophore group nonribosomal peptides
- Isochorismate -> Pyruvate + SALC in the cytosol. isochorismate pyruvate-lyase (salicylate-forming) (EC 4.2.99.21), encoded by DESDI_RS12190.

Nucleotide Metabolism
- AMP + Triphosphate <-> ADP + PPi in the cytosol. adenylate kinase (Inorganic triphosphate), encoded by DESDI_RS02210.

arsenic detoxification (mammals)
- Arsenite [cytosol] <-> Arsenite [extracellular space]. arsenite transporter via uniport, encoded by DESDI_RS16620.

superpathway of histidine, purine, and pyrimidine biosynthesis
- S-Dihydroorotate + Ubiquinone-8 -> Orotate + Ubiquinol-8 in the cytosol. (S)-dihydroorotate:quinone oxidoreductase (EC 1.3.3.1, 1.3.5.2), encoded by DESDI_RS13345 and DESDI_RS13350.

Transport, Outer Membrane Porin
- K+ [extracellular space] <-> K+ [cytosol]. Potassium uptake (EC 1.A.1.-.-), encoded by DESDI_RS03280.

sedoheptulose bisphosphate bypass
- ATP + Sedoheptulose7-phosphate <-> ADP + H+ + Sedoheptulose 1,7-bisphosphate in the cytosol. ATP:Sedoheptulose 7-phosphate 1-phosphotransferase (EC 2.7.1.11), encoded by DESDI_RS10005 and DESDI_RS07920.

Fatty acid activation
- ATP + CoA + octadecenoate -> PPi + AMP + Octadecenoyl-CoA in the cytosol. fatty-acid--CoA ligase (octadecenoate), encoded by DESDI_RS03510 and DESDI_RS15490 and DESDI_RS07275.

Fatty acid synthesis
- 16 NADPH + 15 H+ + Acetoacetyl-ACP + 7 Malonyl-acyl-carrierprotein- -> 8 H2O + 16 NADP + 7 CO2 + 7 ACP + Octadecanoyl-ACP in the cytosol. Fatty acid biosynthesis (n-C18:0), no gene assigned.
- 13 NADPH + Acetyl-CoA + 19 H+ + 7 Malonyl-CoA -> 6 H2O + 13 NADP + 8 CoA + 7 CO2 + hexadecenoate in the cytosol. b-ketoacyl synthetase (n-C16:1), no gene assigned.

Fatty Acid Metabolism
- 7 H2O + ATP + 7 NAD + 8 CoA + 6 FAD + hexadecenoate -> 7 NADH + PPi + AMP + 8 Acetyl-CoA + 2 H+ + 6 FADH2 in the cytosol. Fatty acid oxidation (n-C16:1), no gene assigned.

L-lysine biosynthesis I
- Pyruvate + L-Aspartate4-semialdehyde -> 2 H2O + H+ + Dihydrodipicolinate in the cytosol. L-Aspartate-4-semialdehyde hydro-lyase (adding pyruvate and cyclizing) (EC 4.2.1.52), no gene assigned.

L-leucine degradation I
- NAD + CoA + 4MOP -> NADH + CO2 + Isovaleryl-CoA in the cytosol. 4-methyl-2-oxopentanoate:NAD+ oxidoreductase (CoA-mehtylpropanoylating) (EC 1.2.1.25), no gene assigned.

L-isoleucine degradation I
- NAD + CoA + 3MOP -> NADH + CO2 + 2-Methylbutyryl-CoA in the cytosol. (S)-3-methyl-2-oxopentanoate:NAD+ 2-oxidoreductase (CoA-methylbutanoylating) (EC 1.2.1.-, 1.2.1.25), no gene assigned.

1,3-propanediol biosynthesis (engineered)
- D-Glucose [extracellular space] + H+ [extracellular space] -> D-Glucose [cytosol] + H+ [cytosol]. D-glucose transport in via proton symport, no gene assigned.

Toluene degradation
- H2O + NADP + p-Hydroxybenzaldehyde -> NADPH + 2 H+ + 4-Hydroxybenzoate in the cytosol. 4-Hydroxybenzaldehyde:NADP+ oxidoreductase (EC 1.2.1.7), no gene assigned.